Cardiolipin Biosynthesis CL(i-12:0/i-21:0/a-13:0/a-25:0) (SMP0053994, PW054902)

Organism: Homo sapiens
Category: Disease

Description
Cardiolipin (CL) is an important component of the inner mitochondrial membrane where it constitutes about 20% of the total lipid composition. It is essential for the optimal function of numerous enzymes that are involved in mitochondrial energy metabolism. (Wikipedia) Cardiolipin biosynthesis occurs mainly in the mitochondria, but there also exists an alternative synthesis route for CDP-diacylglycerol that takes place in the endoplasmic reticulum. This second route may supplement this pathway. All membrane-localized enzymes are coloured dark green in the image. First, dihydroxyacetone phosphate (or glycerone phosphate) from glycolysis is used by the cytosolic enzyme glycerol-3-phosphate dehydrogenase [NAD(+)] to synthesize sn-glycerol 3-phosphate. Second, the mitochondrial outer membrane enzyme glycerol-3-phosphate acyltransferase esterifies an acyl-group to the sn-1 position of sn-glycerol 3-phosphate to form 1-acyl-sn-glycerol 3-phosphate (lysophosphatidic acid or LPA). Third, the enzyme 1-acyl-sn-glycerol-3-phosphate acyltransferase converts LPA into phosphatidic acid (PA or 1,2-diacyl-sn-glycerol 3-phosphate) by esterifying an acyl-group to the sn-2 position of the glycerol backbone. PA is then transferred to the inner mitochondrial membrane to continue cardiolipin synthesis. Fourth, magnesium-dependent phosphatidate cytidylyltransferase catalyzes the conversion of PA into CDP-diacylglycerol. Fifth, CDP-diacylglycerol--glycerol-3-phosphate 3-phosphatidyltransferase synthesizes phosphatidylglycerophosphate (PGP). Sixth, phosphatidylglycerophosphatase and protein-tyrosine phosphatase dephosphorylates PGP to form phosphatidylglycerol (PG). Last, cardiolipin synthase catalyzes the synthesis of cardiolipin by transferring a phosphatidyl group from a second CDP-diacylglycerol to PG. It requires a divalent metal cation cofactor. Newly synthesized cardiolipins undergo remodeling, a process carried out by the enzyme tafazzin. A mutated tafazzin gene disrupts this post-synthetic remodeling and causes Barth syndrome (BTHS), an X-linked human disease (PMID: 16973164). BTHS patients seem to lack acyl specificity and consequently, many potential cardiolipin species can exist (PMID: 16226238).

Steps
1. NADH + Dihydroxyacetone phosphate + Hydrogen Ion => NAD + Glycerol 3-phosphate; catalyst: Glycerol-3-phosphate dehydrogenase [NAD(+)], cytoplasmic (GPD1)
2. Isododecanoyl-CoA + Glycerol 3-phosphate => Coenzyme A + LPA(i-12:0/0:0); catalyst: Glycerol-3-phosphate acyltransferase 1, mitochondrial (GPAM)
3. LPA(i-12:0/0:0) + Isoheneicosanoyl-CoA => Coenzyme A + PA(i-12:0/i-21:0); catalyst: 1-acyl-sn-glycerol-3-phosphate acyltransferase epsilon (AGPAT5)
4. Cytidine triphosphate + PA(i-12:0/i-21:0) => CDP-DG(i-12:0/i-21:0) + Pyrophosphate; catalyst: Phosphatidate cytidylyltransferase 2 (CDS2); EC 2.7.7.41
5. CDP-DG(i-12:0/i-21:0) + Glycerol 3-phosphate => Cytidine monophosphate + PGP(i-12:0/i-21:0); catalyst: CDP-diacylglycerol--glycerol-3-phosphate 3-phosphatidyltransferase, mitochondrial (PGS1); EC 2.7.8.5
6. Water + PGP(i-12:0/i-21:0) => Phosphate + PG(i-12:0/i-21:0); catalyst: Phosphatidylglycerophosphatase and protein-tyrosine phosphatase 1 (PTPMT1)
7. CDP-DG(a-13:0/a-25:0) + PG(i-12:0/i-21:0) => Cytidine monophosphate + CL(i-12:0/i-21:0/a-13:0/a-25:0); catalyst: Cardiolipin synthase (CRLS1)

Linked pathways
Glycolysis via Dihydroxyacetone phosphate

Proteins
Phosphatidate cytidylyltransferase 2 (CDS2, O95674); Cardiolipin synthase (CRLS1, Q9UJA2); CDP-diacylglycerol--glycerol-3-phosphate 3-phosphatidyltransferase, mitochondrial (PGS1, Q32NB8); Glycerol-3-phosphate acyltransferase 1, mitochondrial (GPAM, Q9HCL2); Glycerol-3-phosphate dehydrogenase [NAD(+)], cytoplasmic (GPD1, P21695); Phosphatidylglycerophosphatase and protein-tyrosine phosphatase 1 (PTPMT1, Q8WUK0); 1-acyl-sn-glycerol-3-phosphate acyltransferase epsilon (AGPAT5, Q9NUQ2)

Metabolites
CDP-DG(a-13:0/a-25:0); CDP-DG(i-12:0/i-21:0); CL(i-12:0/i-21:0/a-13:0/a-25:0); Coenzyme A; Cytidine monophosphate; Cytidine triphosphate; Dihydroxyacetone phosphate; Glycerol 3-phosphate; Hydrogen Ion; Isododecanoyl-CoA; Isoheneicosanoyl-CoA; LPA(i-12:0/0:0); NAD; NADH; PA(i-12:0/i-21:0); PG(i-12:0/i-21:0); PGP(i-12:0/i-21:0); Phosphate; Pyrophosphate; Water

References
PMID 16678169, PMID 21173190, PMID 22409430, PMID 18238778, PMID 16460752, PMID 24549054, PMID 7772607, PMID 14702039, PMID 17974005